KBase model GCF_000347595.1: Transport, Inner Membrane
Organism: Bibersteinia trehalosi USDA-ARS-USMARC-192
32 reactions and 53 genes.
The model file names no subsystems; reactions are grouped by the subsystem or pathway that their identifiers have in BiGG, VMH, KEGG or MetaCyc, so a group may be only a fragment of its pathway.

reaction | equation | compartment | EC | gene rule | PMID
D-galactose transport via ABC system | H2O [cytosol] + ATP [cytosol] + Galactose [extracellular space] → ADP [cytosol] + Phosphate [cytosol] + H+ [cytosol] + Galactose [cytosol] | several | - | WQG_RS05055 | -
Cob(1)alamin transport via ABC system | H2O [cytosol] + ATP [cytosol] + Cbl [extracellular space] → ADP [cytosol] + Phosphate [cytosol] + H+ [cytosol] + Cbl [cytosol] | several | 3.6.3.33 | WQG_RS02980 and WQG_RS03310 | -
D-glucosamine transport via PEP:Pyr PTS | Phosphoenolpyruvate [cytosol] + GLUM [extracellular space] ⇌ Pyruvate [cytosol] + D-Glucosamine phosphate [cytosol] | several | - | WQG_RS09690 | -
D-fructose transport via PEP:Pyr PTS | Phosphoenolpyruvate [cytosol] + D-Fructose [extracellular space] ⇌ Pyruvate [cytosol] + D-fructose-1-phosphate [cytosol] | several | - | WQG_RS02715 and WQG_RS02705 and WQG_RS09690 | -
mannitol transport via PEP:Pyr PTS | Phosphoenolpyruvate [cytosol] + D-Mannitol [extracellular space] ⇌ Pyruvate [cytosol] + D-mannitol-1-phosphate [cytosol] | several | - | WQG_RS09690 and WQG_RS01420 | -
maltose transport via PEP:Pyr PTS | Phosphoenolpyruvate [cytosol] + Maltose [extracellular space] ⇌ Pyruvate [cytosol] + maltose-6-phosphate [cytosol] | several | - | WQG_RS02645 or WQG_RS09690 | -
sucrose transport via PEP:Pyr PTS | Phosphoenolpyruvate [cytosol] + Sucrose [extracellular space] ⇌ Pyruvate [cytosol] + 6-Phosphosucrose [cytosol] | several | - | WQG_RS02325 and WQG_RS09690 | -
Galactitol transport via PEP:Pyr PTS | Phosphoenolpyruvate [cytosol] + Dulcose [extracellular space] ⇌ Pyruvate [cytosol] + Galactitol 1-phosphate [cytosol] | several | - | WQG_RS09690 | -
N-Acetyl-D-glucosamine transport via PEP:Pyr PTS | Phosphoenolpyruvate [cytosol] + N-Acetyl-D-glucosamine [extracellular space] ⇌ Pyruvate [cytosol] + N-Acetyl-D-glucosamine 6-phosphate [cytosol] | several | - | WQG_RS00295 and WQG_RS11130 and WQG_RS09690 | -
arbutin transport via PEP:Pyr PTS | Phosphoenolpyruvate [cytosol] + Ursin [extracellular space] ⇌ Pyruvate [cytosol] + Arbutin-6P [cytosol] | several | - | WQG_RS09400 and WQG_RS09690 | -
D-sorbitol transport via PEP:Pyr PTS | Phosphoenolpyruvate [cytosol] + Sorbitol [extracellular space] ⇌ Pyruvate [cytosol] + Sorbitol 6-phosphate [cytosol] | several | - | WQG_RS03885 and WQG_RS03875 and WQG_RS09690 and WQG_RS03880 | -
D-mannose transport via PEP:Pyr PTS | Phosphoenolpyruvate [cytosol] + D-Mannose [extracellular space] ⇌ Pyruvate [cytosol] + D-mannose-6-phosphate [cytosol] | several | - | (WQG_RS00830 and WQG_RS09790) or (WQG_RS09800 and WQG_RS09690 and WQG_RS00825 and WQG_RS00820 and WQG_RS09795) | -
D-glucose transport via PEP:Pyr PTS | D-Glucose [extracellular space] + Phosphoenolpyruvate [cytosol] ⇌ Pyruvate [cytosol] + D-glucose-6-phosphate [cytosol] | several | - | WQG_RS09695 or (WQG_RS09690 and WQG_RS09695) | -
trehalose transport via PEP:Pyr PTS | Phosphoenolpyruvate [cytosol] + TRHL [extracellular space] ⇌ Pyruvate [cytosol] + Trehalose 6-phosphate [cytosol] | several | - | WQG_RS09070 and WQG_RS09690 | -
Succintate transport via proton symport (3 H) | Succinate [extracellular space] + 3 H+ [extracellular space] ⇌ Succinate [cytosol] + 3 H+ [cytosol] | several | - | WQG_RS00765 | -
arginine/ornithine antiporter | L-Arginine [extracellular space] + Ornithine [cytosol] ⇌ L-Arginine [cytosol] + Ornithine [extracellular space] | several | - | WQG_RS07000 | -
nonpolar-amino-acid-transporting ATPase | H2O [cytosol] + ATP [cytosol] + L-Methionine [extracellular space] → ADP [cytosol] + Phosphate [cytosol] + L-Methionine [cytosol] + H+ [cytosol] | several | 3.6.3.22 | WQG_RS07345 and WQG_RS07335 and WQG_RS07340 | -
spermidine transport via ABC system | H2O [cytosol] + ATP [cytosol] + Spermidine [extracellular space] → ADP [cytosol] + Phosphate [cytosol] + H+ [cytosol] + Spermidine [cytosol] | several | 3.6.3.31 | WQG_RS04865 and WQG_RS03630 and WQG_RS09810 and WQG_RS03635 and WQG_RS03640 | -
Pantothenate sodium symporter | PAN [extracellular space] + Na+ [extracellular space] ⇌ PAN [cytosol] + Na+ [cytosol] | several | - | WQG_RS09490 | -
D-methionine transport via ABC system | H2O [cytosol] + ATP [cytosol] + D-Methionine [extracellular space] → ADP [cytosol] + Phosphate [cytosol] + H+ [cytosol] + D-Methionine [cytosol] | several | 7.4.2.j | WQG_RS07340 and WQG_RS07345 and WQG_RS07335 | -
L-asparate transport via proton symport (3 H) | L-Aspartate [extracellular space] + 3 H+ [extracellular space] ⇌ L-Aspartate [cytosol] + 3 H+ [cytosol] | several | - | WQG_RS00765 | -
putrescine transport via ABC system | H2O [cytosol] + ATP [cytosol] + Putrescine [extracellular space] → ADP [cytosol] + Phosphate [cytosol] + H+ [cytosol] + Putrescine [cytosol] | several | 3.6.3.31 | WQG_RS04865 and WQG_RS03630 and WQG_RS09810 and WQG_RS03635 and WQG_RS03640 | -
3-phenylpropionate transport via proton symport, reversible | H+ [extracellular space] + Phenylpropanoate [extracellular space] ⇌ H+ [cytosol] + Phenylpropanoate [cytosol] | several | - | WQG_RS06075 | -
ATP phosphohydrolase (disaccharide-importing) | H2O [cytosol] + ATP [cytosol] + Amylotriose [extracellular space] → ADP [cytosol] + Phosphate [cytosol] + H+ [cytosol] + Amylotriose [cytosol] | several | 3.6.3.18 | WQG_RS02645 or (WQG_RS02660 and WQG_RS02665 and WQG_RS02655 and WQG_RS02650) | -
Maltose-ABC transport | H2O [cytosol] + ATP [cytosol] + Maltose [extracellular space] → ADP [cytosol] + Phosphate [cytosol] + H+ [cytosol] + Maltose [cytosol] | several | 3.6.3.18, 3.6.3.19, 3.A.1.1.- | WQG_RS02645 or WQG_RS02650 or (WQG_RS02660 and WQG_RS02665 and WQG_RS02655) | -
acetoacetate transport via proton symport | H+ [extracellular space] + Acetoacetate [extracellular space] ⇌ H+ [cytosol] + Acetoacetate [cytosol] | several | - | WQG_RS04370 | -
Butyrate transport via proton symport, reversible | H+ [extracellular space] + Butyrate [extracellular space] ⇌ H+ [cytosol] + Butyrate [cytosol] | several | - | WQG_RS04370 | -
formate transport in via proton symport | Formate [extracellular space] + H+ [extracellular space] ⇌ Formate [cytosol] + H+ [cytosol] | several | - | WQG_RS01355 and WQG_RS03050 | -
ATP phosphohydrolase (polar-amino-acid-importing) | H2O [cytosol] + ATP [cytosol] + L-Arginine [extracellular space] → ADP [cytosol] + Phosphate [cytosol] + L-Arginine [cytosol] + H+ [cytosol] | several | 3.6.3.21, 3.A.1.3.- | WQG_RS07855 or WQG_RS07865 or WQG_RS07850 | -
monosaccharide-transporting ATPase | H2O [cytosol] + ATP [cytosol] + D-Ribose [extracellular space] → ADP [cytosol] + Phosphate [cytosol] + H+ [cytosol] + D-Ribose [cytosol] | several | 3.6.3.17 | WQG_RS00265 and WQG_RS00270 and WQG_RS00280 and WQG_RS00285 | -
maltohexaose transport via ABC system | H2O [cytosol] + ATP [cytosol] + Maltohexaose [extracellular space] → ADP [cytosol] + Phosphate [cytosol] + H+ [cytosol] + Maltohexaose [cytosol] | several | - | WQG_RS02645 or WQG_RS02660 or WQG_RS02665 or WQG_RS02650 or WQG_RS02655 | -
thiamine transport via ABC system | H2O [cytosol] + ATP [cytosol] + Thiamin [extracellular space] → ADP [cytosol] + Phosphate [cytosol] + H+ [cytosol] + Thiamin [cytosol] | several | 7.6.2.p | WQG_RS02380 and WQG_RS02375 and WQG_RS00040 and WQG_RS08835 | -

Genes: WQG_RS05055, WQG_RS02980, WQG_RS03310, WQG_RS09690, WQG_RS02715, WQG_RS02705, WQG_RS00765, WQG_RS01420, WQG_RS07000, WQG_RS02645, WQG_RS07345, WQG_RS07335, WQG_RS07340, WQG_RS02325, WQG_RS04865, WQG_RS03630, WQG_RS09810, WQG_RS03635, WQG_RS03640, WQG_RS09490, WQG_RS00295, WQG_RS11130, WQG_RS09400, WQG_RS06075, WQG_RS02660, WQG_RS02665, WQG_RS02655, WQG_RS02650, WQG_RS03885, WQG_RS03875, WQG_RS03880, WQG_RS00830, WQG_RS09790, WQG_RS09800, WQG_RS00825, WQG_RS00820, WQG_RS09795, WQG_RS04370, WQG_RS01355, WQG_RS03050, WQG_RS09695, WQG_RS07855, WQG_RS07865, WQG_RS07850, WQG_RS09070, WQG_RS00265, WQG_RS00270, WQG_RS00280, WQG_RS00285, WQG_RS02380, WQG_RS02375, WQG_RS00040, WQG_RS08835